Glycerophospholipid metabolism in Enterococcus faecalis T12
Subsystem of AGORA2 Enterococcus faecalis T12, a genome-scale metabolic model of Enterococcus faecalis T12, version 2.01. It holds 156 reactions and 23 genes.

reaction | equation | compartment | EC | gene rule | PMID
14-methyl-hexa-decanoyl-ACP[acyl-carrier-protein] transferase | 14-methyl-hexa-decanoyl-ACP + CoA ⇌ acyl carrier protein + fa12coa,Anteiso-C17:0 CoA Anteisoheptadecanoyl-CoA | cytosol | 2.3.1.180 | WME_RS15995 | -
2-methylbutanoyl-CoA[acyl-carrier-protein] transferase | 2-methylbutanoyl-CoA(4-) + acyl carrier protein ⇌ 2-methylbutanoyl-ACP,2-methylbutyryl-ACP + CoA | cytosol | 2.3.1.180 | WME_RS15995 | -
12-methyl-tetra-decanoyl-ACP[acyl-carrier-protein] transferase | 12-methyl-tetra-decanoyl-ACP + CoA ⇌ acyl carrier protein + fa4coa,Anteiso-C15:0 CoA Anteisopentadecanoyl-CoA | cytosol | 2.3.1.180 | WME_RS15995 | -
2-methylpropionyl-CoA[acyl-carrier-protein] transferase | acyl carrier protein + isobutyryl-CoA(4-) ⇌ 2-methylpropionyl-ACP,isobutyryl-ACP + CoA | cytosol | 2.3.1.180 | WME_RS15995 | -
14-methyl-pentadecanoyl-ACP[acyl-carrier-protein] transferase | 14-methyl-pentadecanoyl-ACP + CoA ⇌ acyl carrier protein + fa6coa,Iso-C16:0 CoA Isohexadecanoyl-CoA | cytosol | 2.3.1.180 | WME_RS15995 | -
15-methyl-hexa-decanoyl-ACP[acyl-carrier-protein] transferase | 15-methyl-hexa-decanoyl-ACP + CoA ⇌ acyl carrier protein + fa11coa, Iso-C17:0 CoA Isoheptadecanoyl-CoA | cytosol | 2.3.1.180 | WME_RS15995 | -
13-methyl-tetra-decanoyl-ACP[acyl-carrier-protein] transferase | 13-methyl-tetra-decanoyl-ACP + CoA ⇌ acyl carrier protein + fa3coa,Iso-C15:0 CoA Isopentadecanoyl-CoA | cytosol | 2.3.1.180 | WME_RS15995 | -
12-methyl-tridecanoyl-ACP[acyl-carrier-protein] transferase | 12-methyl-tridecanoyl-ACP + CoA ⇌ acyl carrier protein + fa1coa,Iso-C14:0 CoA Isotetradecanoyl-CoA | cytosol | 2.3.1.180 | WME_RS15995 | -
3-methylbutanoyl-CoA[acyl-carrier-protein] transferase | acyl carrier protein + Isovaleryl-CoA ⇌ 3-methylbutanoyl-ACP,isovaleryl-ACP + CoA | cytosol | 2.3.1.180 | WME_RS15995 | -
hexadecanoyl-ACP[acyl-carrier-protein] transferase | CoA + Palmitoyl-ACP (n-C16:0ACP) ⇌ acyl carrier protein + Palmitoyl-CoA (n-C16:0CoA) | cytosol | 2.3.1.180 | WME_RS15995 | -
stearyl-ACP[acyl-carrier-protein] transferase | CoA + Octadecanoyl-ACP (n-C18:0ACP) ⇌ acyl carrier protein + Stearoyl-CoA (n-C18:0CoA) | cytosol | 2.3.1.180 | WME_RS15995 | -
tetradecanoyl-ACP[acyl-carrier-protein] transferase | CoA + Myristoyl-ACP (n-C14:0ACP) ⇌ acyl carrier protein + Tetradecanoyl-CoA (n-C14:0CoA) | cytosol | 2.3.1.180 | WME_RS15995 | -
myristoyl-1-acylglycerol-3-phosphate O-acyltransferase | 1-tetradecanoyl-sn-glycerol 3-phosphate + Tetradecanoyl-CoA (n-C14:0CoA) → CoA + 1,2-ditetradecanoyl-sn-glycerol 3-phosphate | cytosol | 2.3.1.51 | WME_RS15370 | -
CDP-diacylglycerol synthetase (n-C14:0) | CTP + H+ + 1,2-ditetradecanoyl-sn-glycerol 3-phosphate → CDP-1,2-ditetradecanoylglycerol + Diphosphate | cytosol | 2.7.7.41 | WME_RS14350 | -
Phosphatidylglycerol synthase (n-C14:0) | CDP-1,2-ditetradecanoylglycerol + Glycerol 3-phosphate → CMP + H+ + Phosphatidylglycerophosphate (ditetradecanoyl, n-C14:0) | cytosol | 2.7.8.5 | WME_RS17420 | -
stearoyl-1-acylglycerol-3-phosphate O-acyltransferase | 1-octadecanoyl-sn-glycerol 3-phosphate + Stearoyl-CoA (n-C18:0CoA) → CoA + 1,2-dioctadecanoyl-sn-glycerol 3-phosphate | cytosol | 2.3.1.51 | WME_RS15370 | -
CDP-diacylglycerol synthetase (n-C18:0) | CTP + H+ + 1,2-dioctadecanoyl-sn-glycerol 3-phosphate → CDP-1,2-dioctadecanoylglycerol + Diphosphate | cytosol | 2.7.7.41 | WME_RS14350 | -
Phosphatidylglycerol synthase (n-C18:0) | CDP-1,2-dioctadecanoylglycerol + Glycerol 3-phosphate → CMP + H+ + Phosphatidylglycerophosphate (dioctadecanoyl, n-C18:0) | cytosol | 2.7.8.5 | WME_RS17420 | -
phosphatidylglycerol phosphate phosphatase (n-C18:0) | H2O + Phosphatidylglycerophosphate (dioctadecanoyl, n-C18:0) → Phosphatidylglycerol (dioctadecanoyl, n-C18:0) + phosphate | cytosol | 3.1.3.27 | - | -
stearoyl-cardiolipin synthase | 2 Phosphatidylglycerol (dioctadecanoyl, n-C18:0) ⇌ cardiolipin (tetraoctadecanoyl, n-C18:0) + Glycerol | cytosol | 2.7.8.- | WME_RS11125 or WME_RS06585 | -
myristoyl-cardiolipin synthase | 2 Phosphatidylglycerol (ditetradecanoyl, n-C14:0) ⇌ cardiolipin (tetratetradecanoyl, n-C14:0) + Glycerol | cytosol | 2.7.8.- | WME_RS06585 or WME_RS11125 | -
palmitoyl-cardiolipin synthase | 2 Phosphatidylglycerol (dihexadecanoyl, n-C16:0) ⇌ cardiolipin (tetrahexadecanoyl, n-C16:0) + Glycerol | cytosol | 2.7.8.- | WME_RS06585 or WME_RS11125 | -
anteisopentadecanoyl-cardiolipin synthase | 2 Phosphatidylglycerol (12-methyl-tetradecanoyl, anteiso-C15) ⇌ cardiolipin (12-methyl-tetradecanoyl, anteiso-C15) + Glycerol | cytosol | 2.7.8.- | WME_RS11125 or WME_RS06585 | -
anteisoheptadecanoyl-cardiolipin synthase | 2 Phosphatidylglycerol (14-methyl-hexadecanoyl, anteiso-C17) ⇌ cardiolipin (14-methyl-hexadecanoyl, anteiso-C17) + Glycerol | cytosol | 2.7.8.- | WME_RS11125 or WME_RS06585 | -
isotetradecanoyl-cardiolipin synthase | 2 Phosphatidylglycerol (12-methyltridecanoyl, iso-C14) ⇌ cardiolipin (12-methyl-tridecanoyl, iso-C14) + Glycerol | cytosol | 2.7.8.- | WME_RS11125 or WME_RS06585 | -
isopentadecanoyl-cardiolipin synthase | 2 Phosphatidylglycerol (13-methyltetradecanoyl, iso-C15) ⇌ cardiolipin (13-methyl-tetradecanoyl, iso-C15) + Glycerol | cytosol | 2.7.8.- | WME_RS11125 or WME_RS06585 | -
isohexadecanoyl-cardiolipin synthase | 2 Phosphatidylglycerol (14-methylpentadecanoyl, iso-C16) ⇌ cardiolipin (14-methyl-pentadecanoyl, iso-C16) + Glycerol | cytosol | 2.7.8.- | WME_RS11125 or WME_RS06585 | -
isoheptadecanoyl-cardiolipin synthase | 2 Phosphatidylglycerol (15-methyl-hexadecanoyl, iso-C17) ⇌ cardiolipin (15-methyl-hexadecanoyl, iso-C17) + Glycerol | cytosol | 2.7.8.- | WME_RS06585 or WME_RS11125 | -
Glycerol dehydrogenase | Glycerol + NAD+ → glycerone + H+ + NADH | cytosol | 1.1.1.6 | WME_RS10260 or WME_RS07810 or WME_RS17395 | -
Glycerol Kinase | ATP + Glycerol → ADP + Glycerol 3-phosphate + H+ | cytosol | 2.7.1.30 | WME_RS12585 | -
glycerol-3-phosphate acyltransferase (C12:0) | Dodecanoyl-ACP (n-C12:0ACP) + Glycerol 3-phosphate → 1-acyl-sn-glycerol 3-phosphate(2-) + acyl carrier protein | cytosol | 2.3.1.15 | WME_RS17240 and WME_RS11280 | -
1-tetradecanoyl-sn-glycerol 3-phosphate O-acyltransferase (n-C12:0) | 1-acyl-sn-glycerol 3-phosphate(2-) + Dodecanoyl-ACP (n-C12:0ACP) → acyl carrier protein + 1,2-didodecanoyl-sn-glycerol 3-phosphate | cytosol | 2.3.1.51 | WME_RS15370 | -
CDP-diacylglycerol synthetase (n-C12:0) | CTP + H+ + 1,2-didodecanoyl-sn-glycerol 3-phosphate → CDP-1,2-didodecanoylglycerol + Diphosphate | cytosol | 2.7.7.41 | WME_RS14350 | -
Phosphatidylglycerol synthase (n-C12:0) | CDP-1,2-didodecanoylglycerol + Glycerol 3-phosphate → CMP + H+ + Phosphatidylglycerophosphate (didodecanoyl, n-C12:0) | cytosol | 2.7.8.5 | WME_RS17420 | -
Lysophospholipase L1 (2-acylglycerophosphotidate, n-C12:0) | 1-acyl-sn-glycerol 3-phosphate(2-) + H2O → laurate + Glycerol 3-phosphate + H+ | cytosol | 3.1.1.5 | WME_RS04450 | -
glycerol-3-phosphate acyltransferase (C14:0) | Glycerol 3-phosphate + Myristoyl-ACP (n-C14:0ACP) → 1-tetradecanoyl-sn-glycerol 3-phosphate + acyl carrier protein | cytosol | 2.3.1.15 | WME_RS17240 and WME_RS11280 | -
1-tetradecanoyl-sn-glycerol 3-phosphate O-acyltransferase (n-C14:0) | 1-tetradecanoyl-sn-glycerol 3-phosphate + Myristoyl-ACP (n-C14:0ACP) → acyl carrier protein + 1,2-ditetradecanoyl-sn-glycerol 3-phosphate | cytosol | 2.3.1.51 | WME_RS15370 | -
Lysophospholipase L1 (2-acylglycerophosphotidate, n-C14:0) | 1-tetradecanoyl-sn-glycerol 3-phosphate + H2O → Glycerol 3-phosphate + H+ + tetradecanoate (n-C14:0) | cytosol | 3.1.1.5 | WME_RS04450 | -
glycerol-3-phosphate acyltransferase (C14:1) | Glycerol 3-phosphate + cis-tetradec-7-enoyl-[acyl-carrier protein] (n-C14:1) → 1-tetradec-7-enoyl-sn-glycerol 3-phosphate + acyl carrier protein | cytosol | 2.3.1.15 | WME_RS17240 and WME_RS11280 | -
1-tetradec-7-enoyl-sn-glycerol 3-phosphate O-acyltransferase (n-C14:1) | 1-tetradec-7-enoyl-sn-glycerol 3-phosphate + cis-tetradec-7-enoyl-[acyl-carrier protein] (n-C14:1) → acyl carrier protein + 1,2-ditetradec-7-enoyl-sn-glycerol 3-phosphate | cytosol | 2.3.1.51 | WME_RS15370 | -
CDP-diacylglycerol synthetase (n-C14:1) | CTP + H+ + 1,2-ditetradec-7-enoyl-sn-glycerol 3-phosphate → CDP-1,2-ditetradec-7-enoylglycerol + Diphosphate | cytosol | 2.7.7.41 | WME_RS14350 | -
Phosphatidylglycerol synthase (n-C14:1) | CDP-1,2-ditetradec-7-enoylglycerol + Glycerol 3-phosphate → CMP + H+ + Phosphatidylglycerophosphate (ditetradec-7-enoyl, n-C14:1) | cytosol | 2.7.8.5 | WME_RS17420 | -
Lysophospholipase L1 (2-acylglycerophosphotidate, n-C14:1) | 1-tetradec-7-enoyl-sn-glycerol 3-phosphate + H2O → Glycerol 3-phosphate + H+ + tetradecenoate (n-C14:1) | cytosol | 3.1.1.5 | WME_RS04450 | -
glycerol-3-phosphate acyltransferase (C16:0) | Glycerol 3-phosphate + Palmitoyl-ACP (n-C16:0ACP) → 1-hexadecanoyl-sn-glycerol 3-phosphate + acyl carrier protein | cytosol | 2.3.1.15 | WME_RS11280 and WME_RS17240 | -
palmitoyl-1-acylglycerol-3-phosphate O-acyltransferase | 1-hexadecanoyl-sn-glycerol 3-phosphate + Palmitoyl-CoA (n-C16:0CoA) → CoA + 1,2-dihexadecanoyl-sn-glycerol 3-phosphate | cytosol | 2.3.1.51 | WME_RS15370 | -
CDP-diacylglycerol synthetase (n-C16:0) | CTP + H+ + 1,2-dihexadecanoyl-sn-glycerol 3-phosphate → CDP-1,2-dihexadecanoylglycerol + Diphosphate | cytosol | 2.7.7.41 | WME_RS14350 | -
Phosphatidylglycerol synthase (n-C16:0) | CDP-1,2-dihexadecanoylglycerol + Glycerol 3-phosphate → CMP + H+ + Phosphatidylglycerophosphate (dihexadecanoyl, n-C16:0) | cytosol | 2.7.8.5 | WME_RS17420 | -
1-hexadecanoyl-sn-glycerol 3-phosphate O-acyltransferase (n-C16:0) | 1-hexadecanoyl-sn-glycerol 3-phosphate + Palmitoyl-ACP (n-C16:0ACP) → acyl carrier protein + 1,2-dihexadecanoyl-sn-glycerol 3-phosphate | cytosol | 2.3.1.51 | WME_RS15370 | -
Lysophospholipase L1 (2-acylglycerophosphotidate, n-C16:0) | 1-hexadecanoyl-sn-glycerol 3-phosphate + H2O → Glycerol 3-phosphate + H+ + Hexadecanoate (n-C16:0) | cytosol | 3.1.1.5 | WME_RS04450 | -
glycerol-3-phosphate acyltransferase (C16:1) | Glycerol 3-phosphate + cis-hexadec-9-enoyl-[acyl-carrier protein] (n-C16:1) → 1-hexadec-9-enoyl-sn-glycerol 3-phosphate + acyl carrier protein | cytosol | 2.3.1.15 | WME_RS17240 and WME_RS11280 | -
1-hexadec-7-enoyl-sn-glycerol 3-phosphate O-acyltransferase (n-C16:1) | 1-hexadec-9-enoyl-sn-glycerol 3-phosphate + cis-hexadec-9-enoyl-[acyl-carrier protein] (n-C16:1) → acyl carrier protein + 1,2-dihexadec-9-enoyl-sn-glycerol 3-phosphate | cytosol | 2.3.1.51 | WME_RS15370 | -
CDP-diacylglycerol synthetase (n-C16:1) | CTP + H+ + 1,2-dihexadec-9-enoyl-sn-glycerol 3-phosphate → CDP-1,2-dihexadec-9-enoylglycerol + Diphosphate | cytosol | 2.7.7.41 | WME_RS14350 | -
Phosphatidylglycerol synthase (n-C16:1) | CDP-1,2-dihexadec-9-enoylglycerol + Glycerol 3-phosphate → CMP + H+ + Phosphatidylglycerophosphate (dihexadec-9-enoyl, n-C16:1) | cytosol | 2.7.8.5 | WME_RS17420 | -
Lysophospholipase L1 (2-acylglycerophosphotidate, n-C16:1) | 1-hexadec-9-enoyl-sn-glycerol 3-phosphate + H2O → Glycerol 3-phosphate + H+ + Hexadecenoate (n-C16:1) | cytosol | 3.1.1.5 | WME_RS04450 | -
glycerol-3-phosphate acyltransferase (C18:0) | Glycerol 3-phosphate + Octadecanoyl-ACP (n-C18:0ACP) → 1-octadecanoyl-sn-glycerol 3-phosphate + acyl carrier protein | cytosol | 2.3.1.15 | WME_RS11280 and WME_RS17240 | -
1-octadecanoyl-sn-glycerol 3-phosphate O-acyltransferase (n-C18:0) | 1-octadecanoyl-sn-glycerol 3-phosphate + Octadecanoyl-ACP (n-C18:0ACP) → acyl carrier protein + 1,2-dioctadecanoyl-sn-glycerol 3-phosphate | cytosol | 2.3.1.51 | WME_RS15370 | -
Phosphatidate phosphatase (n-C18:0) | H2O + 1,2-dioctadecanoyl-sn-glycerol 3-phosphate → 1,2-Diacyl-sn-glycerol (dioctadecanoyl, n-C18:0) + phosphate | cytosol | 3.1.3.4 | - | -
diacylglycerol kinase (n-C18:0) | 1,2-Diacyl-sn-glycerol (dioctadecanoyl, n-C18:0) + ATP → ADP + H+ + 1,2-dioctadecanoyl-sn-glycerol 3-phosphate | cytosol | 2.7.1.107 | WME_RS13945 | -
Lysophospholipase L1 (2-acylglycerophosphotidate, n-C18:0) | 1-octadecanoyl-sn-glycerol 3-phosphate + H2O → Glycerol 3-phosphate + H+ + octadecanoate (n-C18:0) | cytosol | 3.1.1.5 | WME_RS04450 | -
glycerol-3-phosphate acyltransferase (C18:1) | Glycerol 3-phosphate + cis-octadec-11-enoyl-[acyl-carrier protein] (n-C18:1) → 1-octadec-11-enoyl-sn-glycerol 3-phosphate + acyl carrier protein | cytosol | 2.3.1.15 | WME_RS11280 and WME_RS17240 | -
1-octadec-7-enoyl-sn-glycerol 3-phosphate O-acyltransferase (n-C18:1) | 1-octadec-11-enoyl-sn-glycerol 3-phosphate + cis-octadec-11-enoyl-[acyl-carrier protein] (n-C18:1) → acyl carrier protein + 1,2-dioctadec-11-enoyl-sn-glycerol 3-phosphate | cytosol | 2.3.1.51 | WME_RS15370 | -
CDP-diacylglycerol synthetase (n-C18:1) | CTP + H+ + 1,2-dioctadec-11-enoyl-sn-glycerol 3-phosphate → CDP-1,2-dioctadec-11-enoylglycerol + Diphosphate | cytosol | 2.7.7.41 | WME_RS14350 | -
Phosphatidylglycerol synthase (n-C18:1) | CDP-1,2-dioctadec-11-enoylglycerol + Glycerol 3-phosphate → CMP + H+ + Phosphatidylglycerophosphate (dioctadec-11-enoyl, n-C18:1) | cytosol | 2.7.8.5 | WME_RS17420 | -
Lysophospholipase L1 (2-acylglycerophosphotidate, n-C18:1) | 1-octadec-11-enoyl-sn-glycerol 3-phosphate + H2O → Glycerol 3-phosphate + H+ + octadecenoate (n-C18:1) | cytosol | 3.1.1.5 | WME_RS04450 | -
anteisopentadecanoyl-glycerol-3-phosphate O-acyltransferase | fa4coa,Anteiso-C15:0 CoA Anteisopentadecanoyl-CoA + Glycerol 3-phosphate + H+ → 1-anteisopentadecanoyl-sn-glycerol 3-phosphate (12-methyl-tetradecanoyl, anteiso-C15) + CoA | cytosol | 2.3.1.15 | WME_RS17240 and WME_RS11280 | -
anteisopentadecanoyl-1-acylglycerol-3-phosphate O-acyltransferase | 1-anteisopentadecanoyl-sn-glycerol 3-phosphate (12-methyl-tetradecanoyl, anteiso-C15) + fa4coa,Anteiso-C15:0 CoA Anteisopentadecanoyl-CoA → CoA + H+ + 1,2-dianteisopentadecanoyl-sn-glycerol 3-phosphate (12-methyl-tetradecanoyl, anteiso-C15) | cytosol | 2.3.1.51 | WME_RS15370 | -
anteisopentadecanoyl-phosphatidate cytidylyltransferase | CTP + H+ + 1,2-dianteisopentadecanoyl-sn-glycerol 3-phosphate (12-methyl-tetradecanoyl, anteiso-C15) → CDP-1,2-dianteisopentadecanoylglycerol (12-methyl-tetradecanoyl, anteiso-C15) + Diphosphate | cytosol | 2.7.7.41 | WME_RS14350 | -
anteisopentadecanoyl-CDPdiacylglycerolsn-glycerol-3-phosphate 3-phosphatidyltransferase | CDP-1,2-dianteisopentadecanoylglycerol (12-methyl-tetradecanoyl, anteiso-C15) + Glycerol 3-phosphate → CMP + H+ + Phosphatidylglycerophosphate (12-methyl-tetradecanoyl, anteiso-C15) | cytosol | 2.7.8.5 | WME_RS17420 | -
anteisoheptadecanoyl-glycerol-3-phosphate O-acyltransferase | fa12coa,Anteiso-C17:0 CoA Anteisoheptadecanoyl-CoA + Glycerol 3-phosphate → 1-anteisoheptadecanoyl-sn-glycerol 3-phosphate (14-methyl-hexadecanoyl, anteiso-C17) + CoA | cytosol | 2.3.1.15 | WME_RS11280 and WME_RS17240 | -
anteisoheptadecanoyl-1-acylglycerol-3-phosphate O-acyltransferase | 1-anteisoheptadecanoyl-sn-glycerol 3-phosphate (14-methyl-hexadecanoyl, anteiso-C17) + fa12coa,Anteiso-C17:0 CoA Anteisoheptadecanoyl-CoA → CoA + 1,2-dianteisoheptadecanoyl-sn-glycerol 3-phosphate (14-methyl-hexadecanoyl, anteiso-C17) | cytosol | 2.3.1.51 | WME_RS15370 | -
anteisoheptadecanoyl-phosphatidate cytidylyltransferase | CTP + H+ + 1,2-dianteisoheptadecanoyl-sn-glycerol 3-phosphate (14-methyl-hexadecanoyl, anteiso-C17) → CDP-1,2-dianteisoheptadecanoylglycerol (14-methyl-hexadecanoyl, anteiso-C17) + Diphosphate | cytosol | 2.7.7.41 | WME_RS14350 | -
anteisoheptadecanoyl-CDPdiacylglycerolsn-glycerol-3-phosphate 3-phosphatidyltransferase | CDP-1,2-dianteisoheptadecanoylglycerol (14-methyl-hexadecanoyl, anteiso-C17) + Glycerol 3-phosphate → CMP + H+ + Phosphatidylglycerophosphate (14-methyl-hexadecanoyl, anteiso-C17) | cytosol | 2.7.8.5 | WME_RS17420 | -
anteisoheptadecanoyl-Phosphatidylglycerophosphate phosphohydrolase | H2O + Phosphatidylglycerophosphate (14-methyl-hexadecanoyl, anteiso-C17) → Phosphatidylglycerol (14-methyl-hexadecanoyl, anteiso-C17) + phosphate | cytosol | 3.1.3.27 | - | -
anteisoheptadecanoyl-CDPdiacylglycerol-serine O-phosphatidyltransferase | CDP-1,2-dianteisoheptadecanoylglycerol (14-methyl-hexadecanoyl, anteiso-C17) + L-serine → CMP + H+ + Phosphatidylserine (14-methyl-hexadecanoyl, anteiso-C17) | cytosol | 2.7.8.8 | - | -
anteisoheptadecanoyl-phosphatidylserine decarboxylase | H+ + Phosphatidylserine (14-methyl-hexadecanoyl, anteiso-C17) → CO2 + Phosphatidylethanolamine (14-methyl-hexadecanoyl, anteiso-C17) | cytosol | 4.1.1.65 | - | -
anteisoheptadecanoyl-phosphatidic acid phosphatase | H2O + 1,2-dianteisoheptadecanoyl-sn-glycerol 3-phosphate (14-methyl-hexadecanoyl, anteiso-C17) → 1,2-Dianteisoheptadecanoyl-sn-glycerol + phosphate | cytosol | 3.1.3.4 | - | -
anteisoheptadecanoyl-UDP-glucosyltransferase (monoglucosyl) | 1,2-Dianteisoheptadecanoyl-sn-glycerol + UDPglucose ⇌ H+ + Monoglucosyl-1,2 dianteisoheptadecanoylglycerol + UDP | cytosol | - | - | -
anteisoheptadecanoyl-UDP-glucosyltransferase (diglucosyl) | Monoglucosyl-1,2 dianteisoheptadecanoylglycerol + UDPglucose ⇌ Diglucosyl-1,2 dianteisoheptadecanoylglycerol + H+ + UDP | cytosol | - | - | -
anteisoheptadecanoyl-Diacylglycerol kinase | 1,2-Dianteisoheptadecanoyl-sn-glycerol + ATP → ADP + H+ + 1,2-dianteisoheptadecanoyl-sn-glycerol 3-phosphate (14-methyl-hexadecanoyl, anteiso-C17) | cytosol | 2.7.1.107 | WME_RS13945 | -
isotetradecanoyl-glycerol-3-phosphate O-acyltransferase | Glycerol 3-phosphate + H+ + fa1coa,Iso-C14:0 CoA Isotetradecanoyl-CoA → 1-isotetradecanoyl-sn-glycerol 3-phosphate (12-methyl-tridecanoyl, iso-C14) + CoA | cytosol | 2.3.1.15 | WME_RS17240 and WME_RS11280 | -
isotetradecanoyl-1-acylglycerol-3-phosphate O-acyltransferase | 1-isotetradecanoyl-sn-glycerol 3-phosphate (12-methyl-tridecanoyl, iso-C14) + fa1coa,Iso-C14:0 CoA Isotetradecanoyl-CoA → CoA + H+ + 1,2-diisotetradecanoyl-sn-glycerol 3-phosphate (12-methyl-tridecanoyl, iso-C14) | cytosol | 2.3.1.51 | WME_RS15370 | -
isotetradecanoyl-phosphatidate cytidylyltransferase | CTP + H+ + 1,2-diisotetradecanoyl-sn-glycerol 3-phosphate (12-methyl-tridecanoyl, iso-C14) → CDP-1,2-diisotetradecanoylglycerol (12-methyl-tridecanoyl, iso-C14) + Diphosphate | cytosol | 2.7.7.41 | WME_RS14350 | -
isotetradecanoyl-CDPdiacylglycerolsn-glycerol-3-phosphate 3-phosphatidyltransferase | CDP-1,2-diisotetradecanoylglycerol (12-methyl-tridecanoyl, iso-C14) + Glycerol 3-phosphate → CMP + H+ + Phosphatidylglycerophosphate (12-methyltridecanoyl, iso-C14) | cytosol | 2.7.8.5 | WME_RS17420 | -
isopentadecanoyl-glycerol-3-phosphate O-acyltransferase | Glycerol 3-phosphate + H+ + fa3coa,Iso-C15:0 CoA Isopentadecanoyl-CoA → 1-isopentadecanoyl-sn-glycerol 3-phosphate (13-methyl-tetradecanoyl, iso-C15) + CoA | cytosol | 2.3.1.15 | WME_RS17240 and WME_RS11280 | -
isopentadecanoyl-1-acylglycerol-3-phosphate O-acyltransferase | 1-isopentadecanoyl-sn-glycerol 3-phosphate (13-methyl-tetradecanoyl, iso-C15) + fa3coa,Iso-C15:0 CoA Isopentadecanoyl-CoA → CoA + H+ + 1,2-diisopentadecanoyl-sn-glycerol 3-phosphate (13-methyl-tetradecanoyl, iso-C15) | cytosol | 2.3.1.51 | WME_RS15370 | -
isopentadecanoyl-phosphatidate cytidylyltransferase | CTP + H+ + 1,2-diisopentadecanoyl-sn-glycerol 3-phosphate (13-methyl-tetradecanoyl, iso-C15) → CDP-1,2-diisopentadecanoylglycerol (13-methyl-tetradecanoyl, iso-C15) + Diphosphate | cytosol | 2.7.7.41 | WME_RS14350 | -
isopentadecanoyl-CDPdiacylglycerolsn-glycerol-3-phosphate 3-phosphatidyltransferase | CDP-1,2-diisopentadecanoylglycerol (13-methyl-tetradecanoyl, iso-C15) + Glycerol 3-phosphate → CMP + H+ + Phosphatidylglycerophosphate (13-methyltetradecanoyl, iso-C15) | cytosol | 2.7.8.5 | WME_RS17420 | -
isohexadecanoyl-glycerol-3-phosphate O-acyltransferase | Glycerol 3-phosphate + H+ + fa6coa,Iso-C16:0 CoA Isohexadecanoyl-CoA → 1-isohexadecanoyl-sn-glycerol 3-phosphate (14-methyl-pentadecanoyl, iso-C16) + CoA | cytosol | 2.3.1.15 | WME_RS11280 and WME_RS17240 | -
isohexadecanoyl-1-acylglycerol-3-phosphate O-acyltransferase | 1-isohexadecanoyl-sn-glycerol 3-phosphate (14-methyl-pentadecanoyl, iso-C16) + fa6coa,Iso-C16:0 CoA Isohexadecanoyl-CoA → CoA + H+ + 1,2-diisohexadecanoyl-sn-glycerol 3-phosphate (14-methyl-pentadecanoyl, iso-C16) | cytosol | 2.3.1.51 | WME_RS15370 | -
isohexadecanoyl-phosphatidate cytidylyltransferase | CTP + H+ + 1,2-diisohexadecanoyl-sn-glycerol 3-phosphate (14-methyl-pentadecanoyl, iso-C16) → CDP-1,2-diisohexadecanoylglycerol (14-methyl-pentadecanoyl, iso-C16) + Diphosphate | cytosol | 2.7.7.41 | WME_RS14350 | -
isohexadecanoyl-CDPdiacylglycerolsn-glycerol-3-phosphate 3-phosphatidyltransferase | CDP-1,2-diisohexadecanoylglycerol (14-methyl-pentadecanoyl, iso-C16) + Glycerol 3-phosphate → CMP + H+ + Phosphatidylglycerophosphate (14-methylpentadecanoyl, iso-C16) | cytosol | 2.7.8.5 | WME_RS17420 | -
isoheptadecanoyl-glycerol-3-phosphate O-acyltransferase | Glycerol 3-phosphate + fa11coa, Iso-C17:0 CoA Isoheptadecanoyl-CoA → 1-isoheptadecanoyl-sn-glycerol 3-phosphate (15-methyl-hexadecanoyl, iso-C17) + CoA | cytosol | 2.3.1.15 | WME_RS17240 and WME_RS11280 | -
isoheptadecanoyl-1-acylglycerol-3-phosphate O-acyltransferase | 1-isoheptadecanoyl-sn-glycerol 3-phosphate (15-methyl-hexadecanoyl, iso-C17) + fa11coa, Iso-C17:0 CoA Isoheptadecanoyl-CoA → CoA + 1,2-diisoheptadecanoyl-sn-glycerol 3-phosphate (15-methyl-hexadecanoyl, iso-C17) | cytosol | 2.3.1.51 | WME_RS15370 | -
isoheptadecanoyl-phosphatidate cytidylyltransferase | CTP + H+ + 1,2-diisoheptadecanoyl-sn-glycerol 3-phosphate (15-methyl-hexadecanoyl, iso-C17) → CDP-1,2-diisoheptadecanoylglycerol (15-methyl-hexadecanoyl, iso-C17) + Diphosphate | cytosol | 2.7.7.41 | WME_RS14350 | -
isoheptadecanoyl-CDPdiacylglycerolsn-glycerol-3-phosphate 3-phosphatidyltransferase | CDP-1,2-diisoheptadecanoylglycerol (15-methyl-hexadecanoyl, iso-C17) + Glycerol 3-phosphate → CMP + H+ + Phosphatidylglycerophosphate (15-methyl-hexadecanoyl, iso-C17) | cytosol | 2.7.8.5 | WME_RS17420 | -
isoheptadecanoyl-Phosphatidylglycerophosphate phosphohydrolase | H2O + Phosphatidylglycerophosphate (15-methyl-hexadecanoyl, iso-C17) → Phosphatidylglycerol (15-methyl-hexadecanoyl, iso-C17) + phosphate | cytosol | 3.1.3.27 | - | -
isoheptadecanoyl-CDPdiacylglycerol-serine O-phosphatidyltransferase | CDP-1,2-diisoheptadecanoylglycerol (15-methyl-hexadecanoyl, iso-C17) + L-serine → CMP + H+ + Phosphatidylserine (15-methyl-hexadecanoyl, iso-C17) | cytosol | 2.7.8.8 | - | -
isoheptadecanoyl-phosphatidylserine decarboxylase | H+ + Phosphatidylserine (15-methyl-hexadecanoyl, iso-C17) → CO2 + Phosphatidylethanolamine (15-methyl-hexadecanoyl, iso-C17) | cytosol | 4.1.1.65 | - | -
isoheptadecanoyl-phosphatidic acid phosphatase | H2O + 1,2-diisoheptadecanoyl-sn-glycerol 3-phosphate (15-methyl-hexadecanoyl, iso-C17) → 1,2-Diisoheptadecanoyl-sn-glycerol + phosphate | cytosol | 3.1.3.4 | - | -
isoheptadecanoyl-Diacylglycerol kinase | 1,2-Diisoheptadecanoyl-sn-glycerol + ATP → ADP + H+ + 1,2-diisoheptadecanoyl-sn-glycerol 3-phosphate (15-methyl-hexadecanoyl, iso-C17) | cytosol | 2.7.1.107 | WME_RS13945 | -
glycerol-3-phosphate cytidylyltransferase | CTP + Glycerol 3-phosphate + H+ → CDPglycerol + Diphosphate | cytosol | 2.7.7.39 | WME_RS09290 | -
Glycerol-3-Phosphate Dehydrogenase (NAD) | Glycerol 3-phosphate + NAD+ ⇌ Dihydroxyacetone phosphate + H+ + NADH | cytosol | 1.1.1.94 | WME_RS11790 | -
Alkaline Phosphatase | Dihydroxyacetone phosphate + H2O → glycerone + phosphate | cytosol | 3.1.3.1 | WME_RS16670 | -
glycerol-3-phosphate dehydrogenase (NADP) | Glycerol 3-phosphate + NADP+ → Dihydroxyacetone phosphate + H+ + NADPH | cytosol | 1.1.1.94 | WME_RS11790 | -
glycerol 3 phosphate oxidase | Glycerol 3-phosphate + O2 → Dihydroxyacetone phosphate + Hydrogen peroxide | cytosol | 1.1.3.21 | WME_RS12580 | -
Phosphatidylserine syntase (n-C18:0) | CDP-1,2-dioctadecanoylglycerol + L-serine → CMP + H+ + phosphatidylserine (dioctadecanoyl, n-C18:0) | cytosol | 2.7.8.8 | - | -
Phosphatidylserine decarboxylase (n-C18:0) | H+ + phosphatidylserine (dioctadecanoyl, n-C18:0) → CO2 + phosphatidylethanolamine (dioctadecanoyl, n-C18:0) | cytosol | 4.1.1.65 | - | -
apolipoprotein N acyl transferase | Acetyl-CoA + H2O + 2,3,4,5-Tetrahydrodipicolinate ⇌ N Acetyl L 2 amino 6 oxopimelate + CoA | cytosol | 2.3.1.- | 1169287.3.1556.peg | -
diacylglycerol kinase (n-C12:0) | 1,2-Diacyl-sn-glycerol (didodecanoyl, n-C12:0) + ATP → ADP + H+ + 1,2-didodecanoyl-sn-glycerol 3-phosphate | cytosol | 2.7.1.107 | WME_RS13945 | -
diacylglycerol kinase (n-C14:0) | 1,2-Diacyl-sn-glycerol (ditetradecanoyl, n-C14:0) + ATP → ADP + H+ + 1,2-ditetradecanoyl-sn-glycerol 3-phosphate | cytosol | 2.7.1.107 | WME_RS13945 | -
diacylglycerol kinase (n-C14:1) | 1,2-Diacyl-sn-glycerol (ditetradec-7-enoyl, n-C14:1) + ATP → ADP + H+ + 1,2-ditetradec-7-enoyl-sn-glycerol 3-phosphate | cytosol | 2.7.1.107 | WME_RS13945 | -
diacylglycerol kinase (n-C16:0) | 1,2-Diacyl-sn-glycerol (dihexadecanoyl, n-C16:0) + ATP → ADP + H+ + 1,2-dihexadecanoyl-sn-glycerol 3-phosphate | cytosol | 2.7.1.107 | WME_RS13945 | -
diacylglycerol kinase (n-C16:1) | 1,2-Diacyl-sn-glycerol (dihexadec-9-enoyl, n-C16:1) + ATP → ADP + H+ + 1,2-dihexadec-9-enoyl-sn-glycerol 3-phosphate | cytosol | 2.7.1.107 | WME_RS13945 | -
diacylglycerol kinase (n-C18:1) | 1,2-Diacyl-sn-glycerol (dioctadec-11-enoyl, n-C18:1) + ATP → ADP + H+ + 1,2-dioctadec-11-enoyl-sn-glycerol 3-phosphate | cytosol | 2.7.1.107 | WME_RS13945 | -
Glycerophosphodiester Phosphodiesterase (Glycerophosphocholine) | sn-Glycero-3-phosphocholine + H2O → Choline + Glycerol 3-phosphate + H+ | cytosol | 3.1.4.2, 3.1.4.46 | WME_RS12485 or WME_RS14185 or WME_RS13410 or WME_RS07285 | -
anteisopentadecanoyl-Diacylglycerol kinase | 1,2-Dianteisopentadecanoyl-sn-glycerol + ATP → ADP + H+ + 1,2-dianteisopentadecanoyl-sn-glycerol 3-phosphate (12-methyl-tetradecanoyl, anteiso-C15) | cytosol | 2.7.1.107 | WME_RS13945 | -
isohexadecanoyl-Diacylglycerol kinase | 1,2-Diisohexadecanoyl-sn-glycerol + ATP → ADP + H+ + 1,2-diisohexadecanoyl-sn-glycerol 3-phosphate (14-methyl-pentadecanoyl, iso-C16) | cytosol | 2.7.1.107 | WME_RS13945 | -
isopentadecanoyl-Diacylglycerol kinase | 1,2-Diisopentadecanoyl-sn-glycerol + ATP → ADP + H+ + 1,2-diisopentadecanoyl-sn-glycerol 3-phosphate (13-methyl-tetradecanoyl, iso-C15) | cytosol | 2.7.1.107 | WME_RS13945 | -
isotetradecanoyl-Diacylglycerol kinase | 1,2-Diisotetradecanoyl-sn-glycerol + ATP → ADP + H+ + 1,2-diisotetradecanoyl-sn-glycerol 3-phosphate (12-methyl-tridecanoyl, iso-C14) | cytosol | 2.7.1.107 | WME_RS13945 | -
Lysophospholipase L1 (2-acylglycerophosphoethanolamine, n-C12:0) | 1-Acyl-sn-glycero-3-phosphoethanolamine (n-C12:0) + H2O → laurate + sn-Glycero-3-phosphoethanolamine + H+ | cytosol | 3.1.1.5 | WME_RS04450 | -
Glycerophosphodiester phosphodiesterase (Glycerophosphoethanolamine) | sn-Glycero-3-phosphoethanolamine + H2O → Ethanolamine + Glycerol 3-phosphate + H+ | cytosol | 3.1.4.46 | WME_RS12485 or WME_RS14185 or WME_RS13410 or WME_RS07285 | -
Lysophospholipase L1 (2-acylglycerophosphoethanolamine, n-C14:0) | 1-Acyl-sn-glycero-3-phosphoethanolamine (n-C14:0) + H2O → sn-Glycero-3-phosphoethanolamine + H+ + tetradecanoate (n-C14:0) | cytosol | 3.1.1.5 | WME_RS04450 | -
Lysophospholipase L1 (2-acylglycerophosphoethanolamine, n-C14:1) | 1-Acyl-sn-glycero-3-phosphoethanolamine (n-C14:1) + H2O → sn-Glycero-3-phosphoethanolamine + H+ + tetradecenoate (n-C14:1) | cytosol | 3.1.1.5 | WME_RS04450 | -
Lysophospholipase L1 (2-acylglycerophosphoethanolamine, n-C16:0) | 1-Acyl-sn-glycero-3-phosphoethanolamine (n-C16:0) + H2O → sn-Glycero-3-phosphoethanolamine + H+ + Hexadecanoate (n-C16:0) | cytosol | 3.1.1.5 | WME_RS04450 | -
Lysophospholipase L1 (2-acylglycerophosphoethanolamine, n-C16:1) | 1-Acyl-sn-glycero-3-phosphoethanolamine (n-C16:1) + H2O → sn-Glycero-3-phosphoethanolamine + H+ + Hexadecenoate (n-C16:1) | cytosol | 3.1.1.5 | WME_RS04450 | -
Lysophospholipase L1 (2-acylglycerophosphoethanolamine, n-C18:0) | 1-Acyl-sn-glycero-3-phosphoethanolamine (n-C18:0) + H2O → sn-Glycero-3-phosphoethanolamine + H+ + octadecanoate (n-C18:0) | cytosol | 3.1.1.5 | WME_RS04450 | -
Lysophospholipase L1 (2-acylglycerophosphoethanolamine, n-C18:1) | 1-Acyl-sn-glycero-3-phosphoethanolamine (n-C18:1) + H2O → sn-Glycero-3-phosphoethanolamine + H+ + octadecenoate (n-C18:1) | cytosol | 3.1.1.5 | WME_RS04450 | -
Lysophospholipase L1 (2-acylglycerophosphoglycerol, n-C12:0) | 1-Acyl-sn-glycero-3-phosphoglycerol (n-C12:0) + H2O → laurate + Glycerophosphoglycerol + H+ | cytosol | 3.1.1.5 | WME_RS04450 | -
Glycerophosphodiester phosphodiesterase (Glycerophosphoglycerol) | Glycerophosphoglycerol + H2O → Glycerol 3-phosphate + Glycerol + H+ | cytosol | 3.1.4.46 | WME_RS07285 or WME_RS13410 or WME_RS14185 or WME_RS12485 | -
Lysophospholipase L1 (2-acylglycerophosphoglycerol, n-C14:0) | 1-Acyl-sn-glycero-3-phosphoglycerol (n-C14:0) + H2O → Glycerophosphoglycerol + H+ + tetradecanoate (n-C14:0) | cytosol | 3.1.1.5 | WME_RS04450 | -
Lysophospholipase L1 (2-acylglycerophosphoglycerol, n-C14:1) | 1-Acyl-sn-glycero-3-phosphoglycerol (n-C14:1) + H2O → Glycerophosphoglycerol + H+ + tetradecenoate (n-C14:1) | cytosol | 3.1.1.5 | WME_RS04450 | -
Lysophospholipase L1 (2-acylglycerophosphoglycerol, n-C16:0) | 1-Acyl-sn-glycero-3-phosphoglycerol (n-C16:0) + H2O → Glycerophosphoglycerol + H+ + Hexadecanoate (n-C16:0) | cytosol | 3.1.1.5 | WME_RS04450 | -
Lysophospholipase L1 (2-acylglycerophosphoglycerol, n-C16:1) | 1-Acyl-sn-glycero-3-phosphoglycerol (n-C16:1) + H2O → Glycerophosphoglycerol + H+ + Hexadecenoate (n-C16:1) | cytosol | 3.1.1.5 | WME_RS04450 | -
Lysophospholipase L1 (2-acylglycerophosphoglycerol, n-C18:0) | 1-Acyl-sn-glycero-3-phosphoglycerol (n-C18:0) + H2O → Glycerophosphoglycerol + H+ + octadecanoate (n-C18:0) | cytosol | 3.1.1.5 | WME_RS04450 | -
Lysophospholipase L1 (2-acylglycerophosphoglycerol, n-C18:1) | 1-Acyl-sn-glycero-3-phosphoglycerol (n-C18:1) + H2O → Glycerophosphoglycerol + H+ + octadecenoate (n-C18:1) | cytosol | 3.1.1.5 | WME_RS04450 | -
Lysophospholipase L2 (2-acylglycerophosphotidate, n-C12:0) | 2-dodecanoyl-sn-glycerol 3-phosphate + H2O → laurate + Glycerol 3-phosphate + 2 H+ | cytosol | 3.1.1.5 | WME_RS04450 | -
Lysophospholipase L2 (2-acylglycerophosphotidate, n-C14:0) | 2-tetradecanoyl-sn-glycerol 3-phosphate + H2O → Glycerol 3-phosphate + 2 H+ + tetradecanoate (n-C14:0) | cytosol | 3.1.1.5 | WME_RS04450 | -
Lysophospholipase L2 (2-acylglycerophosphotidate, n-C14:1) | 2-tetradec-7-enoyl-sn-glycerol 3-phosphate + H2O → Glycerol 3-phosphate + 2 H+ + tetradecenoate (n-C14:1) | cytosol | 3.1.1.5 | WME_RS04450 | -
Lysophospholipase L2 (2-acylglycerophosphotidate, n-C16:0) | 2-hexadecanoyl-sn-glycerol 3-phosphate + H2O → Glycerol 3-phosphate + 2 H+ + Hexadecanoate (n-C16:0) | cytosol | 3.1.1.5 | WME_RS04450 | -
Lysophospholipase L2 (2-acylglycerophosphotidate, n-C16:1) | 2-hexadec-9-enoyl-sn-glycerol 3-phosphate + H2O → Glycerol 3-phosphate + 2 H+ + Hexadecenoate (n-C16:1) | cytosol | 3.1.1.5 | WME_RS04450 | -
Lysophospholipase L2 (2-acylglycerophosphotidate, n-C18:0) | 2-octadecanoyl-sn-glycerol 3-phosphate + H2O → Glycerol 3-phosphate + 2 H+ + octadecanoate (n-C18:0) | cytosol | 3.1.1.5 | WME_RS04450 | -
Lysophospholipase L2 (2-acylglycerophosphotidate, n-C18:1) | 2-octadec-11-enoyl-sn-glycerol 3-phosphate + H2O → Glycerol 3-phosphate + 2 H+ + octadecenoate (n-C18:1) | cytosol | 3.1.1.5 | WME_RS04450 | -
Lysophospholipase L2 (2-acylglycerophosphoethanolamine, n-C12:0) | 2-Acyl-sn-glycero-3-phosphoethanolamine (n-C12:0) + H2O → laurate + sn-Glycero-3-phosphoethanolamine + H+ | cytosol | 3.1.1.5 | WME_RS04450 | -
Lysophospholipase L2 (2-acylglycerophosphoethanolamine, n-C14:0) | 2-Acyl-sn-glycero-3-phosphoethanolamine (n-C14:0) + H2O → sn-Glycero-3-phosphoethanolamine + H+ + tetradecanoate (n-C14:0) | cytosol | 3.1.1.5 | WME_RS04450 | -
Lysophospholipase L2 (2-acylglycerophosphoethanolamine, n-C14:1) | 2-Acyl-sn-glycero-3-phosphoethanolamine (n-C14:1) + H2O → sn-Glycero-3-phosphoethanolamine + H+ + tetradecenoate (n-C14:1) | cytosol | 3.1.1.5 | WME_RS04450 | -
Lysophospholipase L2 (2-acylglycerophosphoethanolamine, n-C16:0) | 2-Acyl-sn-glycero-3-phosphoethanolamine (n-C16:0) + H2O → sn-Glycero-3-phosphoethanolamine + H+ + Hexadecanoate (n-C16:0) | cytosol | 3.1.1.5 | WME_RS04450 | -
Lysophospholipase L2 (2-acylglycerophosphoethanolamine, n-C16:1) | 2-Acyl-sn-glycero-3-phosphoethanolamine (n-C16:1) + H2O → sn-Glycero-3-phosphoethanolamine + H+ + Hexadecenoate (n-C16:1) | cytosol | 3.1.1.5 | WME_RS04450 | -
Lysophospholipase L2 (2-acylglycerophosphoethanolamine, n-C18:0) | 2-Acyl-sn-glycero-3-phosphoethanolamine (n-C18:0) + H2O → sn-Glycero-3-phosphoethanolamine + H+ + octadecanoate (n-C18:0) | cytosol | 3.1.1.5 | WME_RS04450 | -
Lysophospholipase L2 (2-acylglycerophosphoethanolamine, n-C18:1) | 2-Acyl-sn-glycero-3-phosphoethanolamine (n-C18:1) + H2O → sn-Glycero-3-phosphoethanolamine + H+ + octadecenoate (n-C18:1) | cytosol | 3.1.1.5 | WME_RS04450 | -
Lysophospholipase L2 (2-acylglycerophosphoglycerol, n-C12:0) | 2-Acyl-sn-glycero-3-phosphoglycerol (n-C12:0) + H2O → laurate + Glycerophosphoglycerol + H+ | cytosol | 3.1.1.5 | WME_RS04450 | -
Lysophospholipase L2 (2-acylglycerophosphoglycerol, n-C14:0) | 2-Acyl-sn-glycero-3-phosphoglycerol (n-C14:0) + H2O → Glycerophosphoglycerol + H+ + tetradecanoate (n-C14:0) | cytosol | 3.1.1.5 | WME_RS04450 | -
Lysophospholipase L2 (2-acylglycerophosphoglycerol, n-C14:1) | 2-Acyl-sn-glycero-3-phosphoglycerol (n-C14:1) + H2O → Glycerophosphoglycerol + H+ + tetradecenoate (n-C14:1) | cytosol | 3.1.1.5 | WME_RS04450 | -
Lysophospholipase L2 (2-acylglycerophosphoglycerol, n-C16:0) | 2-Acyl-sn-glycero-3-phosphoglycerol (n-C16:0) + H2O → Glycerophosphoglycerol + H+ + Hexadecanoate (n-C16:0) | cytosol | 3.1.1.5 | WME_RS04450 | -
Lysophospholipase L2 (2-acylglycerophosphoglycerol, n-C16:1) | 2-Acyl-sn-glycero-3-phosphoglycerol (n-C16:1) + H2O → Glycerophosphoglycerol + H+ + Hexadecenoate (n-C16:1) | cytosol | 3.1.1.5 | WME_RS04450 | -
Lysophospholipase L2 (2-acylglycerophosphoglycerol, n-C18:0) | 2-Acyl-sn-glycero-3-phosphoglycerol (n-C18:0) + H2O → Glycerophosphoglycerol + H+ + octadecanoate (n-C18:0) | cytosol | 3.1.1.5 | WME_RS04450 | -
Lysophospholipase L2 (2-acylglycerophosphoglycerol, n-C18:1) | 2-Acyl-sn-glycero-3-phosphoglycerol (n-C18:1) + H2O → Glycerophosphoglycerol + H+ + octadecenoate (n-C18:1) | cytosol | 3.1.1.5 | WME_RS04450 | -

Genes: WME_RS15995, WME_RS15370, WME_RS16670, 1169287.3.1556.peg, WME_RS06585, WME_RS11125, WME_RS13945, WME_RS14350, WME_RS17240, WME_RS11280, WME_RS09290, WME_RS11790, WME_RS12580, WME_RS10260, WME_RS07810, WME_RS17395, WME_RS12585, WME_RS12485, WME_RS14185, WME_RS13410, WME_RS07285, WME_RS04450, WME_RS17420